# Metabolic pathways - Streptococcus periodonticum (part 2 of 4)
KEGG pathway spei01100
Organism: Streptococcus periodonticum (Prokaryotes > Bacteria > Bacilli > Streptococcus)
Projected from a reference pathway through KEGG orthologs, so not all of it need apply to this organism.

Galactose degradation, Leloir pathway, galactose => alpha-D-glucose-1P (module M00632, complete in this genome):
3) alpha-D-Galactose 1-phosphate + UDP-glucose <=> UDP-alpha-D-galactose + D-Glucose 1-phosphate. UDP-glucose + alpha-D-Galactose 1-phosphate <=> D-Glucose 1-phosphate + UDP-alpha-D-galactose (R00955, EC 2.7.7.12). Catalysed by UDPglucose--hexose-1-phosphate uridylyltransferase: galT (EHW89_04990).
4) UDP-alpha-D-galactose <=> UDP-glucose. UDP-glucose <=> UDP-alpha-D-galactose (R00291, EC 5.1.3.2). Catalysed by UDP-glucose 4-epimerase: galE (EHW89_04985), galE (EHW89_09290).

Fatty acid biosynthesis, initiation (module M00082, complete in this genome):
1) Acetyl-CoA <=> Malonyl-CoA. ATP + Acetyl-CoA + HCO3- <=> ADP + Orthophosphate + Malonyl-CoA (R00742, EC 6.4.1.2). Catalysed by acetyl-CoA carboxylase, biotin carboxylase subunit: EHW89_01425; acetyl-CoA carboxylase carboxyl transferase subunit alpha: EHW89_01435; acetyl-CoA carboxylase carboxyl transferase subunit beta: EHW89_01430; acetyl-CoA carboxylase biotin carboxyl carrier protein: EHW89_01415.
2) Malonyl-CoA <=> Malonyl-[acyl-carrier protein]. Malonyl-CoA + Acyl-carrier protein <=> CoA + Malonyl-[acyl-carrier protein] (R01626, EC 2.3.1.39). Catalysed by [acyl-carrier-protein] S-malonyltransferase: fabD (EHW89_01400).
3) From the substrate of step 1: Acetyl-CoA <=> Acetyl-[acyl-carrier protein]. Reaction R01624. No gene is listed for this step.
4) Acetyl-[acyl-carrier protein] + Malonyl-[acyl-carrier protein] <=> Acetoacetyl-[acp]. Reaction R04355 (fabF), as in step 1 of module M00083.
Alternative to steps 3-4: Acetyl-CoA + Malonyl-[acyl-carrier protein] <=> Acetoacetyl-[acp]. Acetyl-CoA + Malonyl-[acyl-carrier protein] <=> Acetoacetyl-[acp] + CoA + CO2 (R10707, EC 2.3.1.180). Catalysed by 3-oxoacyl-[acyl-carrier-protein] synthase III: EHW89_01385.

dTDP-L-Rha biosynthesis, Glc-1P => dTDP-L-Rha (module M00793, complete in this genome):
1) D-Glucose 1-phosphate <=> dTDP-glucose. dTTP + D-Glucose 1-phosphate <=> Diphosphate + dTDP-glucose (R02328, EC 2.7.7.24). Catalysed by glucose-1-phosphate thymidylyltransferase: rfbA (EHW89_03105).
2) dTDP-glucose <=> dTDP-4-oxo-6-deoxy-D-glucose. dTDP-glucose <=> dTDP-4-oxo-6-deoxy-D-glucose + H2O (R06513, EC 4.2.1.46). Catalysed by dTDP-glucose 4,6-dehydratase: rfbB (EHW89_03115).
3) dTDP-4-oxo-6-deoxy-D-glucose <=> dTDP-4-dehydro-beta-L-rhamnose (R06514, EC 5.1.3.13). Catalysed by dTDP-4-dehydrorhamnose 3,5-epimerase: EHW89_03110.
4) dTDP-4-dehydro-beta-L-rhamnose <=> dTDP-L-rhamnose. dTDP-L-rhamnose + NADP+ <=> dTDP-4-dehydro-beta-L-rhamnose + NADPH + H+ (R02777, EC 1.1.1.133). Catalysed by dTDP-4-dehydrorhamnose reductase: rfbD (EHW89_03145).

Glycogen biosynthesis, glucose-1P => glycogen/starch (module M00854, complete in this genome):
1) D-Glucose 1-phosphate <=> UDP-glucose. UTP + D-Glucose 1-phosphate <=> Diphosphate + UDP-glucose (R00289, EC 2.7.7.9). Catalysed by UTP--glucose-1-phosphate uridylyltransferase: galU (EHW89_08010).
2) UDP-glucose <=> Amylose. Reaction R00292. No gene is listed for this step.
3) From the substrate of step 1: D-Glucose 1-phosphate <=> ADP-glucose. ATP + D-Glucose 1-phosphate <=> Diphosphate + ADP-glucose (R00948, EC 2.7.7.27). Catalysed by glucose-1-phosphate adenylyltransferase: EHW89_02950, glgD (EHW89_02955).
4) ADP-glucose <=> Amylose. ADP-glucose + Amylose <=> ADP + Amylose (R02421, EC 2.4.1.21). Catalysed by starch synthase: glgA (EHW89_02960).
5) Amylose <=> Starch (R02110, EC 2.4.1.18). Catalysed by 1,4-alpha-glucan branching enzyme: glgB (EHW89_02945).

C10-C20 isoprenoid biosynthesis, bacteria (module M00364, complete in this genome):
1) Dimethylallyl diphosphate + Isopentenyl diphosphate <=> Geranyl diphosphate. Dimethylallyl diphosphate + Isopentenyl diphosphate <=> Diphosphate + Geranyl diphosphate (R01658, EC 2.5.1.1). Catalysed by geranylgeranyl diphosphate synthase, type II: EHW89_06570.
2) Geranyl diphosphate + Isopentenyl diphosphate <=> trans,trans-Farnesyl diphosphate. Geranyl diphosphate + Isopentenyl diphosphate <=> Diphosphate + trans,trans-Farnesyl diphosphate (R02003, EC 2.5.1.10). Catalysed by geranylgeranyl diphosphate synthase, type II: EHW89_06570.
3) trans,trans-Farnesyl diphosphate + Isopentenyl diphosphate <=> Geranylgeranyl diphosphate. trans,trans-Farnesyl diphosphate + Isopentenyl diphosphate <=> Diphosphate + Geranylgeranyl diphosphate (R02061, EC 2.5.1.29). Catalysed by geranylgeranyl diphosphate synthase, type II: EHW89_06570.

Proline biosynthesis, glutamate => proline (module M00015, complete in this genome):
1) L-Glutamate <=> L-Glutamyl 5-phosphate. ATP + L-Glutamate <=> ADP + L-Glutamyl 5-phosphate (R00239, EC 2.7.2.11). Catalysed by glutamate 5-kinase: EHW89_03655.
2) L-Glutamyl 5-phosphate <=> L-Glutamate 5-semialdehyde. L-Glutamate 5-semialdehyde + Orthophosphate + NADP+ <=> L-Glutamyl 5-phosphate + NADPH + H+ (R03313, EC 1.2.1.41). Catalysed by glutamate-5-semialdehyde dehydrogenase: EHW89_03660.
3) L-Glutamate 5-semialdehyde <=> (S)-1-Pyrroline-5-carboxylate. L-Glutamate 5-semialdehyde <=> (S)-1-Pyrroline-5-carboxylate + H2O (R03314). Non-enzymatic.
4) (S)-1-Pyrroline-5-carboxylate <=> L-Proline. L-Proline + NADP+ <=> (S)-1-Pyrroline-5-carboxylate + NADPH + H+ (R01251, EC 1.5.1.2). Catalysed by pyrroline-5-carboxylate reductase: proC (EHW89_03665).

Arginine biosynthesis, ornithine => arginine (module M00844, complete in this genome):
1) Carbamoyl phosphate + L-Ornithine <=> L-Citrulline. Carbamoyl phosphate + L-Ornithine <=> Orthophosphate + L-Citrulline (R01398, EC 2.1.3.3). Catalysed by ornithine carbamoyltransferase: argF (EHW89_02645).
2) L-Citrulline + L-Aspartate <=> N-(L-Arginino)succinate. ATP + L-Citrulline + L-Aspartate <=> AMP + Diphosphate + N-(L-Arginino)succinate (R01954, EC 6.3.4.5). Catalysed by argininosuccinate synthase: EHW89_07545.
3) N-(L-Arginino)succinate <=> L-Arginine + Fumarate. N-(L-Arginino)succinate <=> Fumarate + L-Arginine (R01086, EC 4.3.2.1). Catalysed by argininosuccinate lyase: argH (EHW89_07540).

Cysteine biosynthesis, serine => cysteine (module M00021, complete in this genome):
1) L-Serine <=> O-Acetyl-L-serine. L-Serine + Acetyl-CoA <=> O-Acetyl-L-serine + CoA (R00586, EC 2.3.1.30). Catalysed by serine O-acetyltransferase: cysE (EHW89_07500).
2) O-Acetyl-L-serine + Hydrogen sulfide <=> L-Cysteine. O-Acetyl-L-serine + Hydrogen sulfide <=> L-Cysteine + Acetate (R00897, EC 2.5.1.47). Catalysed by cysteine synthase: cysK (EHW89_02055).

Phosphate acetyltransferase-acetate kinase pathway, acetyl-CoA => acetate (module M00579, complete in this genome):
1) Acetyl-CoA <=> Acetyl phosphate. Acetyl-CoA + Orthophosphate <=> CoA + Acetyl phosphate (R00230, EC 2.3.1.8). Catalysed by phosphate acetyltransferase: pta (EHW89_05175).
2) Acetyl phosphate <=> Acetate. ATP + Acetate <=> ADP + Acetyl phosphate (R00315, EC 2.7.2.1). Catalysed by acetate kinase: EHW89_01075.

Glycogen degradation, glycogen => glucose-6P (module M00855, complete in this genome):
1) Starch <=> D-Glucose 1-phosphate. Starch + Orthophosphate <=> Amylose + D-Glucose 1-phosphate (R02111, EC 2.4.1.1). Catalysed by glycogen phosphorylase: EHW89_02965, glgP (EHW89_08925); 4-alpha-glucanotransferase: malQ (EHW89_08930); pullulanase: pulA (EHW89_04145), pulA (EHW89_08965).
2) D-Glucose 1-phosphate <=> D-Glucose 6-phosphate (R08639, EC 5.4.2.2). Catalysed by phosphoglucomutase: EHW89_05160, EHW89_05545.

Lysine biosynthesis, acetyl-DAP pathway, aspartate => lysine (module M00525, partly present):
1) L-Aspartate <=> 4-Phospho-L-aspartate. Reaction R00480 (EHW89_01370), as in step 1 of module M00018.
2) 4-Phospho-L-aspartate <=> L-Aspartate 4-semialdehyde. Reaction R02291 (EHW89_05095), as in step 2 of module M00018.
3) L-Aspartate 4-semialdehyde <=> (2S,4S)-4-Hydroxy-2,3,4,5-tetrahydrodipicolinate. L-Aspartate 4-semialdehyde + Pyruvate <=> (2S,4S)-4-Hydroxy-2,3,4,5-tetrahydrodipicolinate + H2O (R10147, EC 4.3.3.7). Catalysed by 4-hydroxy-tetrahydrodipicolinate synthase: dapA (EHW89_05090).
4) (2S,4S)-4-Hydroxy-2,3,4,5-tetrahydrodipicolinate <=> 2,3,4,5-Tetrahydrodipicolinate. 2,3,4,5-Tetrahydrodipicolinate + NAD+ + H2O <=> (2S,4S)-4-Hydroxy-2,3,4,5-tetrahydrodipicolinate + NADH + H+ (R04198, EC 1.17.1.8). Catalysed by 4-hydroxy-tetrahydrodipicolinate reductase: EHW89_05505. Alternatively: 2,3,4,5-Tetrahydrodipicolinate + NADP+ + H2O <=> (2S,4S)-4-Hydroxy-2,3,4,5-tetrahydrodipicolinate + NADPH + H+ (R04199, EC 1.17.1.8). Catalysed by 4-hydroxy-tetrahydrodipicolinate reductase: EHW89_05505.
5) 2,3,4,5-Tetrahydrodipicolinate <=> N-Acetyl-L-2-amino-6-oxopimelate. Reaction R04364. No gene is listed for this step.
6) N-Acetyl-L-2-amino-6-oxopimelate <=> N6-Acetyl-LL-2,6-diaminoheptanedioate. N6-Acetyl-LL-2,6-diaminoheptanedioate + 2-Oxoglutarate <=> N-Acetyl-L-2-amino-6-oxopimelate + L-Glutamate (R04467, EC 2.6.1.-). Catalysed by aminotransferase: EHW89_00215.
7) N6-Acetyl-LL-2,6-diaminoheptanedioate <=> LL-2,6-Diaminoheptanedioate. N6-Acetyl-LL-2,6-diaminoheptanedioate + H2O <=> Acetate + LL-2,6-Diaminoheptanedioate (R02733, EC 3.5.1.47). Catalysed by N-acetyldiaminopimelate deacetylase: EHW89_00970.
8) LL-2,6-Diaminoheptanedioate <=> meso-2,6-Diaminoheptanedioate. Reaction R02735. No gene is listed for this step.
9) meso-2,6-Diaminoheptanedioate <=> L-Lysine. meso-2,6-Diaminoheptanedioate <=> L-Lysine + CO2 (R00451, EC 4.1.1.20). Catalysed by diaminopimelate decarboxylase: EHW89_06775.

Lysine biosynthesis, succinyl-DAP pathway, aspartate => lysine (module M00016, partly present):
1) L-Aspartate <=> 4-Phospho-L-aspartate. Reaction R00480 (EHW89_01370), as in step 1 of module M00018.
2) 4-Phospho-L-aspartate <=> L-Aspartate 4-semialdehyde. Reaction R02291 (EHW89_05095), as in step 2 of module M00018.
3) L-Aspartate 4-semialdehyde <=> (2S,4S)-4-Hydroxy-2,3,4,5-tetrahydrodipicolinate. Reaction R10147 (dapA), as in step 3 of module M00525.
4) (2S,4S)-4-Hydroxy-2,3,4,5-tetrahydrodipicolinate <=> 2,3,4,5-Tetrahydrodipicolinate. Reaction R04198 (EHW89_05505), as in step 4 of module M00525. Alternatively: Reaction R04199 (EHW89_05505), as in step 4 of module M00525.
5) 2,3,4,5-Tetrahydrodipicolinate <=> N-Succinyl-2-L-amino-6-oxoheptanedioate. Succinyl-CoA + 2,3,4,5-Tetrahydrodipicolinate + H2O <=> CoA + N-Succinyl-2-L-amino-6-oxoheptanedioate (R04365, EC 2.3.1.117). Catalysed by 2,3,4,5-tetrahydropyridine-2,6-dicarboxylate N-succinyltransferase: dapD (EHW89_00965).
6) N-Succinyl-2-L-amino-6-oxoheptanedioate <=> N-Succinyl-LL-2,6-diaminoheptanedioate. Reaction R04475. No gene is listed for this step.
7) N-Succinyl-LL-2,6-diaminoheptanedioate <=> LL-2,6-Diaminoheptanedioate. N-Succinyl-LL-2,6-diaminoheptanedioate + H2O <=> Succinate + LL-2,6-Diaminoheptanedioate (R02734, EC 3.5.1.18). Catalysed by succinyl-diaminopimelate desuccinylase: EHW89_07060.
8) LL-2,6-Diaminoheptanedioate <=> meso-2,6-Diaminoheptanedioate. Reaction R02735. No gene is listed for this step.
9) meso-2,6-Diaminoheptanedioate <=> L-Lysine. Reaction R00451 (EHW89_06775), as in step 9 of module M00525.

Methionine biosynthesis, aspartate => homoserine => methionine (module M00017, partly present):
1) L-Aspartate <=> 4-Phospho-L-aspartate. Reaction R00480 (EHW89_01370), as in step 1 of module M00018.
2) 4-Phospho-L-aspartate <=> L-Aspartate 4-semialdehyde. Reaction R02291 (EHW89_05095), as in step 2 of module M00018.
3) L-Aspartate 4-semialdehyde <=> L-Homoserine. Reaction R01773 (EHW89_04960), as in step 3 of module M00018. Alternatively: Reaction R01775 (EHW89_04960), as in step 3 of module M00018.
4) L-Homoserine <=> O-Succinyl-L-homoserine. Succinyl-CoA + L-Homoserine <=> CoA + O-Succinyl-L-homoserine (R01777, EC 2.3.1.46). Catalysed by homoserine O-succinyltransferase/O-acetyltransferase: EHW89_03070.
5) O-Succinyl-L-homoserine <=> L-Cystathionine. Reaction R03260. No gene is listed for this step.
6) From the product of step 3: L-Homoserine <=> O-Phospho-L-homoserine. Reaction R01771 (EHW89_04955), as in step 4 of module M00018.
7) O-Phospho-L-homoserine <=> L-Cystathionine. Reaction R13363. No gene is listed for this step.
8) L-Cystathionine <=> L-Homocysteine. L-Cystathionine + H2O <=> L-Homocysteine + Ammonia + Pyruvate (R01286, EC 4.4.1.13). Catalysed by cysteine-S-conjugate beta-lyase: EHW89_02290.
9) L-Homocysteine <=> L-Methionine. 5-Methyltetrahydropteroyltri-L-glutamate + L-Homocysteine <=> Tetrahydropteroyltri-L-glutamate + L-Methionine (R04405, EC 2.1.1.14). Catalysed by 5-methyltetrahydropteroyltriglutamate--homocysteine methyltransferase: EHW89_07760.

De novo pyrimidine biosynthesis, glutamine (+ PRPP) => UMP (module M00051, partly present):
1) L-Glutamine <=> Carbamoyl phosphate. 2 ATP + L-Glutamine + HCO3- + H2O <=> 2 ADP + Orthophosphate + L-Glutamate + Carbamoyl phosphate (R00575, EC 6.3.5.5). Catalysed by carbamoyl-phosphate synthase large subunit: EHW89_03840; carbamoyl-phosphate synthase small subunit: EHW89_03835.
2) Carbamoyl phosphate <=> N-Carbamoyl-L-aspartate. Carbamoyl phosphate + L-Aspartate <=> Orthophosphate + N-Carbamoyl-L-aspartate (R01397, EC 2.1.3.2). Catalysed by aspartate carbamoyltransferase catalytic subunit: EHW89_03830.
3) N-Carbamoyl-L-aspartate <=> (S)-Dihydroorotate. (S)-Dihydroorotate + H2O <=> N-Carbamoyl-L-aspartate (R01993, EC 3.5.2.3). Catalysed by dihydroorotase: EHW89_04075.
4) (S)-Dihydroorotate <=> Orotate. (S)-Dihydroorotate + Fumarate <=> Orotate + Succinate (R01867, EC 1.3.98.1). Catalysed by dihydroorotate dehydrogenase (fumarate): EHW89_07920. Alternatively: (S)-Dihydroorotate + NAD+ <=> Orotate + H+ + NADH (R01869, EC 1.3.1.14). Catalysed by dihydroorotate dehydrogenase electron transfer subunit: EHW89_03875; dihydroorotate dehydrogenase (NAD+) catalytic subunit: EHW89_03880.
5) Orotate + 5-Phospho-alpha-D-ribose 1-diphosphate <=> Orotidine 5'-phosphate. Orotidine 5'-phosphate + Diphosphate <=> Orotate + 5-Phospho-alpha-D-ribose 1-diphosphate (R01870, EC 2.4.2.10). Catalysed by orotate phosphoribosyltransferase: EHW89_03895.
6) Orotidine 5'-phosphate <=> UMP. Orotidine 5'-phosphate <=> UMP + CO2 (R00965, EC 4.1.1.23). Catalysed by orotidine-5'-phosphate decarboxylase: EHW89_03885.

Shikimate pathway, phosphoenolpyruvate + erythrose-4P => chorismate (module M00022, partly present):
1) Phosphoenolpyruvate + D-Erythrose 4-phosphate <=> 2-Dehydro-3-deoxy-D-arabino-heptonate 7-phosphate. Phosphoenolpyruvate + D-Erythrose 4-phosphate + H2O <=> 2-Dehydro-3-deoxy-D-arabino-heptonate 7-phosphate + Orthophosphate (R01826, EC 2.5.1.54). Catalysed by 3-deoxy-7-phosphoheptulonate synthase: EHW89_07220, EHW89_07225.
2) 2-Dehydro-3-deoxy-D-arabino-heptonate 7-phosphate <=> 3-Dehydroquinate. 2-Dehydro-3-deoxy-D-arabino-heptonate 7-phosphate <=> 3-Dehydroquinate + Orthophosphate (R03083, EC 4.2.3.4). Catalysed by 3-dehydroquinate synthase: EHW89_05865.
3) 3-Dehydroquinate <=> 3-Dehydroshikimate. 3-Dehydroquinate <=> 3-Dehydroshikimate + H2O (R03084, EC 4.2.1.10). Catalysed by 3-dehydroquinate dehydratase I: EHW89_05875.
4) 3-Dehydroshikimate <=> Shikimate. Reaction R02413. No gene is listed for this step.
5) Shikimate <=> Shikimate 3-phosphate. ATP + Shikimate <=> ADP + Shikimate 3-phosphate (R02412, EC 2.7.1.71). Catalysed by shikimate kinase: EHW89_05825.
6) Shikimate 3-phosphate <=> 5-O-(1-Carboxyvinyl)-3-phosphoshikimate. Phosphoenolpyruvate + Shikimate 3-phosphate <=> Orthophosphate + 5-O-(1-Carboxyvinyl)-3-phosphoshikimate (R03460, EC 2.5.1.19). Catalysed by 3-phosphoshikimate 1-carboxyvinyltransferase: aroA (EHW89_05830).
7) 5-O-(1-Carboxyvinyl)-3-phosphoshikimate <=> Chorismate. 5-O-(1-Carboxyvinyl)-3-phosphoshikimate <=> Chorismate + Orthophosphate (R01714, EC 4.2.3.5). Catalysed by chorismate synthase: aroC (EHW89_05860).

C5 isoprenoid biosynthesis, mevalonate pathway (module M00095, partly present):
1) Acetyl-CoA <=> Acetoacetyl-CoA. 2 Acetyl-CoA <=> CoA + Acetoacetyl-CoA (R00238, EC 2.3.1.9). Catalysed by acetyl-CoA C-acetyltransferase: EHW89_04620.
2) Acetoacetyl-CoA + Acetyl-CoA <=> (S)-3-Hydroxy-3-methylglutaryl-CoA. (S)-3-Hydroxy-3-methylglutaryl-CoA + CoA <=> Acetyl-CoA + H2O + Acetoacetyl-CoA (R01978, EC 2.3.3.10). Catalysed by hydroxymethylglutaryl-CoA synthase: EHW89_00910.
3) (S)-3-Hydroxy-3-methylglutaryl-CoA <=> (R)-Mevalonate. Reaction R02082. No gene is listed for this step.
4) (R)-Mevalonate <=> (R)-5-Phosphomevalonate. ATP + (R)-Mevalonate <=> ADP + (R)-5-Phosphomevalonate (R02245, EC 2.7.1.36). Catalysed by mevalonate kinase: mvk (EHW89_00885).
5) (R)-5-Phosphomevalonate <=> (R)-5-Diphosphomevalonate. ATP + (R)-5-Phosphomevalonate <=> ADP + (R)-5-Diphosphomevalonate (R03245, EC 2.7.4.2). Catalysed by phosphomevalonate kinase: EHW89_00895.
6) (R)-5-Diphosphomevalonate <=> Isopentenyl diphosphate. ATP + (R)-5-Diphosphomevalonate <=> ADP + Orthophosphate + Isopentenyl diphosphate + CO2 (R01121, EC 4.1.1.33). Catalysed by diphosphomevalonate decarboxylase: mvaD (EHW89_00890).
7) Isopentenyl diphosphate <=> Dimethylallyl diphosphate (R01123, EC 5.3.3.2). Catalysed by isopentenyl-diphosphate Delta-isomerase: EHW89_00900.

Pimeloyl-ACP biosynthesis, BioC-BioH pathway, malonyl-ACP => pimeloyl-ACP (module M00572, partly present):
1) Malonyl-[acyl-carrier protein] <=> Malonyl-[acp] methyl ester. Reaction R09543. No gene is listed for this step.
2) Malonyl-[acp] methyl ester <=> 3-Ketoglutaryl-[acp] methyl ester. Malonyl-[acp] methyl ester + Malonyl-[acyl-carrier protein] <=> 3-Ketoglutaryl-[acp] methyl ester + CO2 + Acyl-carrier protein (R10115, EC 2.3.1.179). Catalysed by 3-oxoacyl-[acyl-carrier-protein] synthase II: fabF.
3) 3-Ketoglutaryl-[acp] methyl ester <=> 3-Hydroxyglutaryl-[acp] methyl ester. 3-Ketoglutaryl-[acp] methyl ester + NADPH + H+ <=> 3-Hydroxyglutaryl-[acp] methyl ester + NADP+ (R10116, EC 1.1.1.100). Catalysed by 3-oxoacyl-[acyl-carrier protein] reductase: fabG, EHW89_02495.
4) 3-Hydroxyglutaryl-[acp] methyl ester <=> Enoylglutaryl-[acp] methyl ester. 3-Hydroxyglutaryl-[acp] methyl ester <=> Enoylglutaryl-[acp] methyl ester + H2O (R10117, EC 4.2.1.59). Catalysed by 3-hydroxyacyl-[acyl-carrier-protein] dehydratase: fabZ.
5) Enoylglutaryl-[acp] methyl ester <=> Glutaryl-[acp] methyl ester. Reaction R10118. No gene is listed for this step.
6) Glutaryl-[acp] methyl ester <=> 3-Ketopimeloyl-[acp] methyl ester. Glutaryl-[acp] methyl ester + Malonyl-[acyl-carrier protein] <=> 3-Ketopimeloyl-[acp] methyl ester + CO2 + Acyl-carrier protein (R10119, EC 2.3.1.179). Catalysed by 3-oxoacyl-[acyl-carrier-protein] synthase II: fabF.
7) 3-Ketopimeloyl-[acp] methyl ester <=> 3-Hydroxypimeloyl-[acp] methyl ester. 3-Ketopimeloyl-[acp] methyl ester + NADPH + H+ <=> 3-Hydroxypimeloyl-[acp] methyl ester + NADP+ (R10120, EC 1.1.1.100). Catalysed by 3-oxoacyl-[acyl-carrier protein] reductase: fabG, EHW89_02495.
8) 3-Hydroxypimeloyl-[acp] methyl ester <=> Enoylpimeloyl-[acp] methyl ester. 3-Hydroxypimeloyl-[acp] methyl ester <=> Enoylpimeloyl-[acp] methyl ester + H2O (R10121, EC 4.2.1.59). Catalysed by 3-hydroxyacyl-[acyl-carrier-protein] dehydratase: fabZ.
9) Enoylpimeloyl-[acp] methyl ester <=> Pimeloyl-[acyl-carrier protein] methyl ester. Reaction R10122. No gene is listed for this step.
10) Pimeloyl-[acyl-carrier protein] methyl ester <=> Pimeloyl-[acyl-carrier protein]. Reaction R09725. No gene is listed for this step.

Cysteine biosynthesis, methionine => cysteine (module M00609, partly present):
1) L-Methionine <=> S-Adenosyl-L-methionine. Orthophosphate + Diphosphate + S-Adenosyl-L-methionine <=> ATP + L-Methionine + H2O (R00177, EC 2.5.1.6). Catalysed by S-adenosylmethionine synthetase: EHW89_04080, EHW89_05725.
2) S-Adenosyl-L-methionine <=> S-Adenosyl-L-homocysteine. Reaction R10404. No gene is listed for this step.
3) S-Adenosyl-L-homocysteine <=> S-Ribosyl-L-homocysteine. S-Adenosyl-L-homocysteine + H2O <=> S-Ribosyl-L-homocysteine + Adenine (R00194, EC 3.2.2.9). Catalysed by adenosylhomocysteine nucleosidase: EHW89_02525.
4) S-Ribosyl-L-homocysteine <=> L-Homocysteine. S-Ribosyl-L-homocysteine <=> (S)-4,5-Dihydroxypentane-2,3-dione + L-Homocysteine (R01291, EC 4.4.1.21). Catalysed by S-ribosylhomocysteine lyase: EHW89_01875.
5) L-Homocysteine <=> L-Cystathionine. Reaction R10305. No gene is listed for this step.
6) L-Cystathionine <=> L-Cysteine. Reaction R01001. No gene is listed for this step.

Phenylalanine biosynthesis, chorismate => phenylpyruvate => phenylalanine (module M00024, partly present):
1) Chorismate <=> Prephenate (R01715, EC 5.4.99.5). Catalysed by chorismate mutase: EHW89_03690.
2) Prephenate <=> Phenylpyruvate. Prephenate <=> Phenylpyruvate + H2O + CO2 (R01373, EC 4.2.1.51). Catalysed by prephenate dehydratase: pheA (EHW89_05820).
3) Phenylpyruvate <=> L-Phenylalanine. Reaction R00694. No gene is listed for this step.

C4-dicarboxylic acid cycle, NADP - malic enzyme type (module M00172, partly present):
1) Phosphoenolpyruvate <=> Oxaloacetate. Orthophosphate + Oxaloacetate <=> H2O + Phosphoenolpyruvate + CO2 (R00345, EC 4.1.1.31). Catalysed by phosphoenolpyruvate carboxylase: EHW89_06090.
2) Oxaloacetate <=> (S)-Malate. Reaction R00343. No gene is listed for this step.
3) (S)-Malate <=> Pyruvate + CO2. Reaction R00216. No gene is listed for this step.
4) Pyruvate <=> Phosphoenolpyruvate. ATP + Pyruvate + Orthophosphate <=> AMP + Phosphoenolpyruvate + Diphosphate (R00206, EC 2.7.9.1). Catalysed by pyruvate, orthophosphate dikinase: ppdK (EHW89_03560).

Further reactions:
3-Oxohexanoyl-CoA <=> Butanoyl-CoA + Acetyl-CoA. Acetyl-CoA + Butanoyl-CoA <=> CoA + 3-Oxohexanoyl-CoA (R01177, EC 2.3.1.9). Catalysed by acetyl-CoA C-acetyltransferase: EHW89_04620.
Crotonoyl-CoA <=> (S)-3-Hydroxybutanoyl-CoA. (S)-3-Hydroxybutanoyl-CoA <=> Crotonoyl-CoA + H2O (R03026, EC 4.2.1.150). Catalysed by short-chain-enoyl-CoA hydratase: EHW89_04615.
3-Oxopropanoate <=> 3-Hydroxypropanoate. 3-Hydroxypropanoate + NADP+ <=> 3-Oxopropanoate + NADPH + H+ (R09289, EC 1.1.1.-). Catalysed by 3-hydroxy acid dehydrogenase / malonic semialdehyde reductase: EHW89_06940.
2-Hydroxymuconate <=> gamma-Oxalocrotonate (R03966, EC 5.3.2.6). Catalysed by 4-oxalocrotonate tautomerase: EHW89_04325.
Acetaldehyde <=> Acetyl-CoA. Acetaldehyde + CoA + NAD+ <=> Acetyl-CoA + NADH + H+ (R00228, EC 1.2.1.10). Catalysed by acetaldehyde dehydrogenase / alcohol dehydrogenase: EHW89_00420.
2-Hydroxy-5-methyl-cis,cis-muconate <=> 2-Oxo-5-methyl-cis-muconate (R05389, EC 5.3.2.6). Catalysed by 4-oxalocrotonate tautomerase: EHW89_04325.
2-Oxoglutarate <=> L-Glutamate. L-Glutamate + NADP+ + H2O <=> 2-Oxoglutarate + Ammonia + NADPH + H+ (R00248, EC 1.4.1.4). Catalysed by glutamate dehydrogenase (NADP+): EHW89_07925.
D-Erythrose 4-phosphate + Glycerone phosphate <=> Sedoheptulose 1,7-bisphosphate. Sedoheptulose 1,7-bisphosphate <=> Glycerone phosphate + D-Erythrose 4-phosphate (R01829, EC 4.1.2.13). Catalysed by fructose-bisphosphate aldolase, class II: EHW89_01660.
Dihydropteroate <=> Dihydrofolate. ATP + Dihydropteroate + L-Glutamate <=> ADP + Orthophosphate + Dihydrofolate (R02237, EC 6.3.2.12, 6.3.2.17). Catalysed by dihydrofolate synthase / folylpolyglutamate synthase: EHW89_01145, EHW89_08720.
Dihydrofolate <=> Tetrahydrofolate. Tetrahydrofolate + NAD+ <=> Dihydrofolate + NADH + H+ (R00936, EC 1.5.1.3). Catalysed by dihydrofolate reductase: EHW89_03705.
Dihydrofolate <=> Tetrahydrofolate. Tetrahydrofolate + NADP+ <=> Dihydrofolate + NADPH + H+ (R00939, EC 1.5.1.3). Catalysed by dihydrofolate reductase: EHW89_03705.
5'-Methylthioadenosine <=> 5-Methylthio-D-ribose. 5'-Methylthioadenosine + H2O <=> Adenine + 5-Methylthio-D-ribose (R01401, EC 3.2.2.9). Catalysed by adenosylhomocysteine nucleosidase: EHW89_02525.
Pyruvate <=> (S)-2-Acetolactate. (S)-2-Acetolactate + CO2 <=> 2 Pyruvate (R00226, EC 2.2.1.6). Catalysed by acetolactate synthase I/II/III large subunit: alsS (EHW89_02885).
3-Methyl-2-oxobutanoic acid <=> L-Valine. L-Valine + 2-Oxoglutarate <=> 3-Methyl-2-oxobutanoic acid + L-Glutamate (R01214, EC 2.6.1.42). Catalysed by branched-chain amino acid aminotransferase: EHW89_04685.
2-Oxobutanoate <=> (S)-2-Aceto-2-hydroxybutanoate. Pyruvate + 2-Oxobutanoate <=> (S)-2-Aceto-2-hydroxybutanoate + CO2 (R08648, EC 2.2.1.6). Catalysed by acetolactate synthase I/II/III large subunit: alsS.
(S)-3-Methyl-2-oxopentanoic acid <=> L-Isoleucine. L-Isoleucine + 2-Oxoglutarate <=> (S)-3-Methyl-2-oxopentanoic acid + L-Glutamate (R02199, EC 2.6.1.42). Catalysed by branched-chain amino acid aminotransferase: EHW89_04685.
Glutaryl-CoA <=> Crotonoyl-CoA. Glutaryl-CoA + Electron-transferring flavoprotein <=> Crotonoyl-CoA + Reduced electron-transferring flavoprotein + CO2 (R02488, EC 1.3.8.6). Catalysed by glutaryl-CoA dehydrogenase: EHW89_04630.
L-Histidinol phosphate <=> L-Histidinol. L-Histidinol phosphate + H2O <=> L-Histidinol + Orthophosphate (R03013, EC 3.1.3.15). Catalysed by histidinol-phosphatase (PHP family): EHW89_04775.
D-Glycerate <=> 2-Phospho-D-glycerate. D-Glycerate + ATP <=> 2-Phospho-D-glycerate + ADP (R08572, EC 2.7.1.165). Catalysed by glycerate 2-kinase: EHW89_03440.
L-Glutamate <=> L-Glutamyl-tRNA(Glu). tRNA(Glu) + L-Glutamate + ATP <=> L-Glutamyl-tRNA(Glu) + Diphosphate + AMP (R05578, EC 6.1.1.24). Catalysed by nondiscriminating glutamyl-tRNA synthetase: EHW89_00960.
2-Phosphoglycolate <=> Glycolate. 2-Phosphoglycolate + H2O <=> Glycolate + Orthophosphate (R01334, EC 3.1.3.18). Catalysed by phosphoglycolate phosphatase: EHW89_09220.
Glycine <=> Ammonia. Glycine + Tetrahydrofolate + NAD+ <=> 5,10-Methylenetetrahydrofolate + Ammonia + CO2 + NADH + H+ (R01221, EC 1.4.1.27). Catalysed by dihydrolipoyl dehydrogenase: lpdA (EHW89_04515).
Uridine <=> alpha-D-Ribose 1-phosphate. Uridine + Orthophosphate <=> Uracil + alpha-D-Ribose 1-phosphate (R01876, EC 2.4.2.2). Catalysed by pyrimidine-nucleoside phosphorylase: EHW89_04860.
Guanosine <=> alpha-D-Ribose 1-phosphate. Guanosine + Orthophosphate <=> Guanine + alpha-D-Ribose 1-phosphate (R02147, EC 2.4.2.1). Catalysed by purine-nucleoside phosphorylase: EHW89_05900; purine-nucleoside phosphorylase: deoD (EHW89_05895).
5-Amino-6-(5'-phospho-D-ribitylamino)uracil <=> 5-Amino-6-(1-D-ribitylamino)uracil. 5-Amino-6-(5'-phospho-D-ribitylamino)uracil + H2O <=> 5-Amino-6-(1-D-ribitylamino)uracil + Orthophosphate (R07280, EC 3.1.3.104). Catalysed by 5-amino-6-(5-phospho-D-ribitylamino)uracil phosphatase: EHW89_01470.
Riboflavin <=> FMN. ATP + Riboflavin <=> ADP + FMN (R00549, EC 2.7.1.26). Catalysed by riboflavin kinase / FMN adenylyltransferase: EHW89_05280.
FMN <=> FAD. ATP + FMN <=> Diphosphate + FAD (R00161, EC 2.7.7.2). Catalysed by riboflavin kinase / FMN adenylyltransferase: EHW89_05280.
Adenylyl-[sulfur-carrier protein] <=> Thiocarboxy-[sulfur-carrier protein]. [Enzyme]-S-sulfanylcysteine + Adenylyl-[sulfur-carrier protein] + Reduced acceptor <=> AMP + Thiocarboxy-[sulfur-carrier protein] + [Enzyme]-cysteine + Acceptor (R07461, EC 2.8.1.4). Catalysed by tRNA uracil 4-sulfurtransferase: thiI (EHW89_03585).
(3S)-3-Hydroxyadipyl-CoA <=> 3-Oxoadipyl-CoA. (3S)-3-Hydroxyadipyl-CoA + NAD+ <=> 3-Oxoadipyl-CoA + NADH + H+ (R06941, EC 1.1.1.157). Catalysed by 3-hydroxybutyryl-CoA dehydrogenase: EHW89_04625.
Nicotinate D-ribonucleotide <=> Deamino-NAD+. ATP + Nicotinate D-ribonucleotide <=> Diphosphate + Deamino-NAD+ (R03005, EC 2.7.7.18). Catalysed by nicotinate-nucleotide adenylyltransferase: EHW89_07125.
Deamino-NAD+ <=> NAD+. ATP + Deamino-NAD+ + Ammonia <=> AMP + Diphosphate + NAD+ (R00189, EC 6.3.1.5). Catalysed by NAD+ synthase: EHW89_01820.
Oxaloacetate + Propanoyl-CoA <=> 2-Methylcitrate. 2-Methylcitrate + CoA <=> Propanoyl-CoA + Oxaloacetate + H2O (R00931, EC 2.3.3.5). Catalysed by 2-methylcitrate synthase: EHW89_02585.
(Z)-But-2-ene-1,2,3-tricarboxylate <=> (2S,3R)-3-Hydroxybutane-1,2,3-tricarboxylate. (2S,3R)-3-Hydroxybutane-1,2,3-tricarboxylate <=> (Z)-But-2-ene-1,2,3-tricarboxylate + H2O (R04425, EC 4.2.1.99). Catalysed by aconitate hydratase A / 2-methylisocitrate dehydratase: acnA.
L-Leucine <=> 4-Methyl-2-oxopentanoate. L-Leucine + 2-Oxoglutarate <=> 4-Methyl-2-oxopentanoate + L-Glutamate (R01090, EC 2.6.1.42). Catalysed by branched-chain amino acid aminotransferase: EHW89_04685.
Enzyme N6-(dihydrolipoyl)lysine <=> Enzyme N6-(lipoyl)lysine. Enzyme N6-(dihydrolipoyl)lysine + NAD+ <=> Enzyme N6-(lipoyl)lysine + NADH + H+ (R07618, EC 1.8.1.4). Catalysed by dihydrolipoyl dehydrogenase: lpdA.
D-Fructose 6-phosphate <=> D-Mannose 6-phosphate. D-Mannose 6-phosphate <=> D-Fructose 6-phosphate (R00772, EC 5.3.1.8). Catalysed by mannose-6-phosphate isomerase: manA (EHW89_07240).
